One subsystem of KBase model GCF_000009825.1, a genome-scale metabolic model of Shouchella clausii KSM-K16: 10 reactions and 18 genes.
The model file names no subsystems; reactions are grouped by the subsystem or pathway that their identifiers have in BiGG, VMH, KEGG or MetaCyc, so a group may be only a fragment of its pathway.

reaction | equation | compartment | EC | gene rule | PMID
hydrogenase (ubiquinone-8: 2 protons) | 2 H+ [cytosol] + H2 [cytosol] + Ubiquinone-8 [cytosol] => 2 H+ [extracellular space] + Ubiquinol-8 [cytosol] | several | 1.18.99.1 | ABC_RS06755 | -
succinate dehyrdogenase | FADH2 + Ubiquinone-8 => FAD + H+ + Ubiquinol-8 | cytosol | - | (ABC_RS13865 and ABC_RS13870) or ABC_RS13875 | -
quinone reductase | NADH + H+ + 2-Demethylmenaquinone 8 => NAD + 2-Demethylmenaquinol 8 | cytosol | 1.6.5.2, 1.6.5.3 | ABC_RS19480 and ABC_RS20030 and ABC_RS15310 and ABC_RS15240 | -
lactate oxidation | L-Lactate + Ubiquinone-8 => Pyruvate + Ubiquinol-8 | cytosol | 1.1.2.3 | ABC_RS14985 | -
Nitrate reductase (Ubiquinol-8) | 2 H+ [cytosol] + Nitrate [cytosol] + Ubiquinol-8 [cytosol] => H2O [cytosol] + 2 H+ [extracellular space] + Nitrite [cytosol] + Ubiquinone-8 [cytosol] | several | 1.7.99.4 | ABC_RS08515 or (ABC_RS03765 and ABC_RS03780 and ABC_RS03775 and ABC_RS03770) | -
Nitrate reductase (Menaquinol-8) | 2 H+ [cytosol] + Nitrate [cytosol] + Menaquinol 8 [cytosol] <=> H2O [cytosol] + 2 H+ [extracellular space] + Nitrite [cytosol] + Menaquinone 8 [cytosol] | several | - | ABC_RS08500 or ABC_RS08515 or (ABC_RS03765 and ABC_RS03780 and ABC_RS03775 and ABC_RS03770) | -
NADH dehydrogenase (menaquinone-8 & 0 protons) | NADH + H+ + Menaquinone 8 => NAD + Menaquinol 8 | cytosol | 1.6.5.3 | ABC_RS19480 and ABC_RS15240 and ABC_RS15310 and ABC_RS20030 | -
cytochrome oxidase bd (menaquinol-8: 2 protons) | 0.5 O2 [cytosol] + 2 H+ [cytosol] + Menaquinol 8 [cytosol] => H2O [cytosol] + 2 H+ [extracellular space] + Menaquinone 8 [cytosol] | several | - | ABC_RS06755 or ABC_RS06750 or ABC_RS13875 | -
glycerol-3-phosphate dehydrogenase (menaquinone-8) | Glycerol-3-phosphate + Menaquinone 8 => Glycerone-phosphate + Menaquinol 8 | cytosol | 1.1.99.5 | ABC_RS06615 and ABC_RS07890 | -
L-Lactate dehydrogenase (menaquinone) | L-Lactate + Menaquinone 8 => Pyruvate + Menaquinol 8 | cytosol | 1.1.2.3 | ABC_RS14985 | -

Subsystem: Oxidative Phosphorylation